AGORA2 Streptococcus oralis SK10: Inositol phosphate metabolism
Organism: Streptococcus oralis SK10
6 reactions and 5 genes.

reaction | equation | compartment | EC | gene rule | PMID
HMR_6568: ATP:1D-Myo-Inositol-1, 3, 4, 6-Tetrakisphosphate 5-Phosphotransferase | ATP + myo-inositol 1,3,4,6-tetrakisphosphate(8-) → ADP + H+ + myo-inositol 1,3,4,5,6-pentakisphosphate(10-) | cytosol | 2.7.1.140 | WP_000604298.1 or HMPREF1113_RS07745 | -
MINOHPPH: myo-Inositol-hexakisphosphate 6-phosphohydrolase | H2O + myo-inositol hexakisphosphate(12-) ⇌ myo-inositol 1,3,4,5,6-pentakisphosphate(10-) + phosphate | cytosol | - | HMPREF1113_RS09765 | -
MI1PP: Myo-Inositol 1-Phosphatase | H2O + 1D-myo-inositol 1-phosphate(2-) → myo-inositol + phosphate | cytosol | 3.1.3.25 | HMPREF1113_RS07610 | -
MI3PP: Myo-Inositol 3-Phosphatase | H2O + 1D-myo-inositol 3-phosphate(2-) → myo-inositol + phosphate | cytosol | 3.1.3.25 | HMPREF1113_RS07610 | -
MI4PP: Myo-Inositol 4-Phosphatase | H2O + 1D-myo-inositol 4-phosphate(2-) → myo-inositol + phosphate | cytosol | 3.1.3.25 | HMPREF1113_RS07610 | -
PMIPPT: ATP:1-phosphatidyl-1D-myo-inositol-4-phosphate 5-phosphotransferase | ATP + 1-phosphatidyl-1D-myo-inositol 4-phosphate(3-) ⇌ ADP + H+ + phosphatidylinositol 4,5-bisphosphate | cytosol | - | WP_001151360.1 | -